# Cardiolipin Biosynthesis CL(18:4(6Z,9Z,12Z,15Z)/22:6(4Z,7Z,10Z,13Z,16Z,19Z)/22:5(4Z,7Z,10Z,13Z,16Z)/22:5(7Z,10Z,13Z,16Z,19Z)) (SMP0495497)

Organism: Homo sapiens
Category: Metabolite Pathway / Metabolic

## Summary
Cardiolipin (CL) is an important component of the inner mitochondrial membrane where it constitutes about 20% of the total lipid composition. It is essential for the optimal function of numerous enzymes that are involved in mitochondrial energy metabolism (Wikipedia). Cardiolipin biosynthesis occurs mainly in the mitochondria, but there also exists an alternative synthesis route for CDP-diacylglycerol that takes place in the endoplasmic reticulum. This second route may supplement this pathway. All membrane-localized enzymes are coloured dark green in the image. First, dihydroxyacetone phosphate (or glycerone phosphate) from glycolysis is used by the cytosolic enzyme glycerol-3-phosphate dehydrogenase [NAD(+)] to synthesize sn-glycerol 3-phosphate. Second, the mitochondrial outer membrane enzyme glycerol-3-phosphate acyltransferase esterifies an acyl-group to the sn-1 position of sn-glycerol 3-phosphate to form 1-acyl-sn-glycerol 3-phosphate (lysophosphatidic acid or LPA). Third, the enzyme 1-acyl-sn-glycerol-3-phosphate acyltransferase converts LPA into phosphatidic acid (PA or 1,2-diacyl-sn-glycerol 3-phosphate) by esterifying an acyl-group to the sn-2 position of the glycerol backbone. PA is then transferred to the inner mitochondrial membrane to continue cardiolipin synthesis. Fourth, magnesium-dependent phosphatidate cytidylyltransferase catalyzes the conversion of PA into CDP-diacylglycerol. Fifth, CDP-diacylglycerol--glycerol-3-phosphate 3-phosphatidyltransferase synthesizes phosphatidylglycerophosphate (PGP). Sixth, phosphatidylglycerophosphatase and protein-tyrosine phosphatase dephosphorylates PGP to form phosphatidylglycerol (PG). Last, cardiolipin synthase catalyzes the synthesis of cardiolipin by transferring a phosphatidyl group from a second CDP-diacylglycerol to PG. It requires a divalent metal cation cofactor.

## Reactions among these elements
1. Dihydroxyacetone phosphate + NADH => Glycerol 3-phosphate + NAD; catalyst: Glycerol-3-phosphate dehydrogenase [NAD(+)], cytoplasmic (GPD1)
2. Stearidonoyl-CoA + Glycerol 3-phosphate => Coenzyme A + LysoPA(18:4(6Z,9Z,12Z,15Z)/0:0); catalyst: Glycerol-3-phosphate acyltransferase (GPAM)
3. LysoPA(18:4(6Z,9Z,12Z,15Z)/0:0) + Docosahexaenoyl-CoA => Coenzyme A + PA(18:4(6Z,9Z,12Z,15Z)/22:6(4Z,7Z,10Z,13Z,16Z,19Z)); catalyst: 1-Acyl-sn-glycerol-3-phosphate acyltransferase epsilon

## Proteins
Glycerol-3-phosphate dehydrogenase [NAD(+)], cytoplasmic (GPD1, P21695); 1-Acyl-sn-glycerol-3-phosphate acyltransferase epsilon (AGPAT5, Q9NUQ2); Phosphatidate cytidylyltransferase 2 (CDS2, O95674); CDP-diacylglycerol--glycerol-3-phosphate 3-phosphatidyltransferase, mitochondrial (PGS1, Q32NB8); Phosphatidylglycerophosphatase and protein-tyrosine phosphatase 1 (PTPMT1, Q8WUK0); Cardiolipin synthase (CRLS1, Q9UJA2); Glycerol-3-phosphate acyltransferase

## Genes in the diagram
GPAM

## Metabolites
CDP-DG(22:5(4Z,7Z,10Z,13Z,16Z)/22:5(7Z,10Z,13Z,16Z,19Z)); Coenzyme A; Cytidine monophosphate; Cytidine triphosphate; Dihydroxyacetone phosphate; Docosahexaenoyl-CoA; Glycerol 3-phosphate; Hydrogen Ion; LysoPA(18:4(6Z,9Z,12Z,15Z)/0:0); NAD; NADH; PA(18:4(6Z,9Z,12Z,15Z)/22:6(4Z,7Z,10Z,13Z,16Z,19Z)); PG(16:0/16:0); Phosphate; Pyrophosphate; Stearidonoyl-CoA; Water

## References
PMID 16678169, PMID 21173190, PMID 22409430, PMID 18238778, PMID 24549054, PMID 7772607, PMID 14702039, PMID 17974005